Path2Models BMID000000142083: Benzoate degradation
Organism: Bacillus megaterium WSH-002
6 reactions and 11 genes.
The model assigns no subsystems; reactions are grouped by the KEGG pathway of their KEGG reaction, so a group may be only a fragment of its pathway. Arrows are two-way because the pipeline did not curate directions.

reaction | equation | compartment | EC | gene rule | PMID
(S)-3-Hydroxybutanoyl-CoA hydro-lyase | H2O + crotonoyl-CoA(4-) <=> (S)-3-hydroxybutanoyl-CoA(4-) | intracellular | 4.2.1.-, 4.2.1.116, 4.2.1.17, 4.2.1.55 | BMWSH_0519 | -
(S)-3-Hydroxybutanoyl-CoA:NADP+ oxidoreductase | H(+) + acetoacetyl-CoA(4-) + NADPH <=> (S)-3-hydroxybutanoyl-CoA(4-) + NADP(+) | intracellular | 1.1.1.157, 1.1.1.35 | BMWSH_0097 or BMWSH_2877 or BMWSH_0267 | -
Acetyl-CoA:acetyl-CoA C-acetyltransferase | CoA + acetoacetyl-CoA(4-) <=> 2 acetyl-CoA(4-) | intracellular | 2.3.1.16, 2.3.1.9 | BMWSH_0096 or BMWSH_0825 or BMWSH_2711 or BMWSH_2863 | -
4-hydroxy-2-oxopentanoate pyruvate-lyase (acetaldehyde-forming) | pyruvate + acetaldehyde <=> 4-hydroxy-2-oxopentanoate | intracellular | 4.1.3.39 | BMWSH_3486 | -
4-Carboxymuconolactone carboxy-lyase | H(+) + 2-(carboxylatomethyl)-5-oxo-2,5-dihydro-2-furoate(2-) <=> CO(2) + 5-oxo-4,5-dihydro-2-furylacetate | intracellular | 4.1.1.44 | BMWSH_0251 | -
R03966 | (3E)-2-oxohex-3-enedioate <=> (3E)-2-oxohex-3-enedioate | intracellular | 5.3.2.-, 5.3.2.6 | BMWSH_0085 | -

Genes: BMWSH_0519, BMWSH_0096, BMWSH_0825, BMWSH_2711, BMWSH_2863, BMWSH_3486, BMWSH_0251, BMWSH_0097, BMWSH_2877, BMWSH_0267, BMWSH_0085